PlantCoreMetabolism v2.0.0 (sshameer/DielLeafModeling): isoleucinebiosynthesisIV
Organism: an organism or community that the file does not name
5 reactions.

reaction | equation | compartment | EC | gene rule | PMID
ACETOOHBUTSYN_RXN_p: ACETOOHBUTSYN-RXN:Acetolactate synthase | 2-OXOBUTANOATE + Pyruvate + H+ => CARBON-DIOXIDE + 2-ACETO-2-HYDROXY-BUTYRATE | plastid | 2.2.1.6 | - | -
ACETOOHBUTREDUCTOISOM_RXN_p: ACETOOHBUTREDUCTOISOM-RXN:Ketol-acid reductoisomerase | NADPH + 2-ACETO-2-HYDROXY-BUTYRATE + H+ => 1-KETO-2-METHYLVALERATE + NADP | plastid | 1.1.1.86 | - | -
DIHYDROXYMETVALDEHYDRAT_RXN_p: DIHYDROXYMETVALDEHYDRAT-RXN:Dihydroxy-acid dehydratase | 1-KETO-2-METHYLVALERATE => H2O + 2-KETO-3-METHYL-VALERATE | plastid | 4.2.1.9 | - | -
BRANCHED_CHAINAMINOTRANSFERILEU_RXN_p: BRANCHED-CHAINAMINOTRANSFERILEU-RXN:Branched-chain amino acid aminotransferase | 2-KETOGLUTARATE + L-Isoleucine <=> L-Glutamate + 2-KETO-3-METHYL-VALERATE | plastid | 2.6.1.42 | - | -
BRANCHED_CHAINAMINOTRANSFERILEU_RXN_m: BRANCHED-CHAINAMINOTRANSFERILEU-RXN:Branched-chain amino acid aminotransferase | L-Isoleucine + 2-KETOGLUTARATE <=> L-Glutamate + 2-KETO-3-METHYL-VALERATE | mitochondrion | 2.6.1.42 | - | -